AGORA2 Cutibacterium acnes HL097PA1: genome-scale metabolic model of Cutibacterium acnes HL097PA1 (version 2.01)
AGORA2 reconstructs the metabolism of human-associated microbes: drafts from KBase/ModelSEED refined with the DEMETER pipeline (Heinken et al. 2023, PMID 36658342).

The model has 2331 reactions, 2126 metabolites and 1121 genes. Metabolites by compartment: cytosol 1675, extracellular space 451.

Subsystems (reactions, genes):
- Exchange/demand reaction: 471, 111
- Transport, extracellular: 463, 123
- Drug metabolism: 171, 2
- Glycerophospholipid metabolism: 161, 67
- Fatty acid synthesis: 117, 12
- Nucleotide interconversion: 67, 43
- Cell wall biosynthesis: 51, 25
- Xenobiotics metabolism: 37, 27
- Glycolysis/gluconeogenesis: 34, 52
- Valine, leucine, and isoleucine metabolism: 32, 26
- Folate metabolism: 30, 31
- Vitamin B12 metabolism: 28, 30
- Arginine and proline metabolism: 27, 33
- Reactions with no subsystem: 23, 55
- Pentose phosphate pathway: 22, 29
- Citric acid cycle: 21, 26
- Pyruvate metabolism: 21, 26
- Ubiquinone and other terpenoid-quinone biosynthesis: 20, 9
- Histidine metabolism: 19, 23
- Pentose and glucuronate interconversions: 18, 27
- Peptide metabolism: 18, 5
- Flavonoid, isoflavonoid, and polyphenol metabolism: 18, 18
- Terpenoid backbone biosynthesis: 18, 17
- Methionine and cysteine metabolism: 17, 22
- Fructose and mannose metabolism: 17, 40
- Aminosugar metabolism: 17, 23
- Glycine, serine, alanine, and threonine metabolism: 17, 25
- NAD metabolism: 16, 22
- Starch and sucrose metabolism: 15, 22
- Lysine metabolism: 14, 16
- Thiamine metabolism: 14, 23
- Miscellaneous: 14, 21
- Phenylalanine metabolism: 14, 19
- Vitamin B6 metabolism: 13, 14
- Purine catabolism: 12, 11
- Alanine and aspartate metabolism: 12, 14
- Vitamin B2 metabolism: 12, 10
- Pyrimidine catabolism: 11, 15
- Purine synthesis: 11, 9
- CoA synthesis: 10, 11
- Propanoate metabolism: 10, 15
- Tyrosine metabolism: 10, 19
- Tryptophan metabolism: 10, 13
- Pyrimidine synthesis: 10, 13
- Heme synthesis: 10, 11
- Inositol phosphate metabolism: 9, 14
- Urea cycle: 9, 9
- Glutamate metabolism: 9, 14
- Glyoxylate and dicarboxylate metabolism: 6, 5
- Beta-alanine metabolism: 6, 8
- Sulfur metabolism: 6, 9
- Galactose metabolism: 6, 11
- Sphingolipid metabolism: 6, 3
- Biotin metabolism: 5, 5
- Glutathione metabolism: 5, 9
- Unassigned: 5, 19
- Nucleotide salvage pathway: 4, 7
- Others: 4, 14
- N-glycan degradation: 4, 4
- Phenylpropanoid biosynthesis: 4, 2
- Cholesterol metabolism: 4, 3
- Squalene and cholesterol synthesis: 4, 6
- Zeatin biosynthesis: 3, 3
- Fatty acid oxidation: 3, 6
- Nucleotide sugar metabolism: 3, 5
- Methane metabolism: 3, 2
- Lipopolysaccharide biosynthesis: 3, 4
- Isoquinoline alkaloid biosynthesis: 3, 4
- Aminobenzoate degradation: 2, 5
- Butanoate metabolism: 2, 1
- Atrazine degradation: 2, 2
- Oxidative phosphorylation: 2, 6
- Cyanoamino acid metabolism: 2, 5
- Benzoate degradation: 2, 2
- Nicotine degradation: 2, 2
- tRNA Charging: 2, 3
- Tetrahydrobiopterin metabolism: 2, 2
- Xylene degradation: 2, 1
- Limonene and pinene degradation: 2, 2
- Vitamin A metabolism: 2, 7
- ROS detoxification: 2, 5
- Carbon fixation pathways in prokaryotes: 1, 1
- Plant polysaccharide degradation: 1, 1
- Polycyclic aromatic hydrocarbon degradation: 1, 1
- Ether lipid metabolism: 1, 1
- Stilbene, coumarine and lignin synthesis: 1, 2
- C5-branched dibasic acid metabolism: 1, 2
- Toluene degradation: 1, 1
- Heparan sulfate degradation: 1, 1
- Geraniol degradation: 1, 2
- Ascorbate and aldarate metabolism: 1, 2
- Histone phosphorylation: 1, 2
- Primary amine metabolism: 1, 1
- Nitrogen metabolism: 1, 1
- Oxalate metabolism: 1, 2
- Carbon fixation in photosynthetic organisms: 1, 1
- Taurine and hypotaurine metabolism: 1, 2
- CoA catabolism: 1, 1
- Bile acid synthesis: 1, 6